Inositol phosphate metabolism - Streptomyces sp. VN1
KEGG pathway strv00562
Organism: Streptomyces sp. VN1 (Prokaryotes > Bacteria > Actinomycetota > Streptomyces)
The steps and any description are KEGG's general ones. This genome's genes are matched to them by orthology.
Only part of this genome's gene assignments is listed here.
Class: Metabolism > Carbohydrate metabolism

## Reactions
* myo-Inositol <=> 2,4,6/3,5-Pentahydroxycyclohexanone. myo-Inositol + NAD+ <=> 2,4,6/3,5-Pentahydroxycyclohexanone + NADH + H+ (R01183, EC 1.1.1.18). Catalysed by myo-inositol 2-dehydrogenase / D-chiro-inositol 1-dehydrogenase: EZV63_02890, EZV63_29580.
* 2,4,6/3,5-Pentahydroxycyclohexanone <=> 3D-3,5/4-Trihydroxycyclohexane-1,2-dione. 2,4,6/3,5-Pentahydroxycyclohexanone <=> 3D-3,5/4-Trihydroxycyclohexane-1,2-dione + H2O (R02782, EC 4.2.1.44). Catalysed by inosose dehydratase: EZV63_32550.
* 2-Deoxy-5-keto-D-gluconic acid => 2-Deoxy-5-keto-D-gluconic acid 6-phosphate. 2-Deoxy-5-keto-D-gluconic acid + ATP <=> 2-Deoxy-5-keto-D-gluconic acid 6-phosphate + ADP (R05661, EC 2.7.1.92). Catalysed by 5-dehydro-2-deoxygluconokinase: iolC (EZV63_32530).
* 3-Oxopropanoate => Acetyl-CoA. 3-Oxopropanoate + CoA + NAD+ <=> Acetyl-CoA + CO2 + NADH + H+ (R00705, EC 1.2.1.18, 1.2.1.27). Catalysed by malonate-semialdehyde dehydrogenase (acetylating) / methylmalonate-semialdehyde dehydrogenase: mmsA (EZV63_11835).
* 3-Oxopropanoate => Acetyl-CoA. 3-Oxopropanoate + CoA + NADP+ <=> Acetyl-CoA + CO2 + NADPH + H+ (R00706, EC 1.2.1.18). Catalysed by malonate-semialdehyde dehydrogenase (acetylating) / methylmalonate-semialdehyde dehydrogenase: mmsA.
* 1D-chiro-Inositol <=> 1-Keto-D-chiro-inositol. 1D-chiro-Inositol + NAD+ <=> 1-Keto-D-chiro-inositol + NADH + H+ (R09951, EC 1.1.1.369). Catalysed by myo-inositol 2-dehydrogenase / D-chiro-inositol 1-dehydrogenase: EZV63_02890, EZV63_29580.
